Fatty acid elongation in Pseudomonas putida
Subsystem of Pseudomonas putida GB-1 (ModelSEED/ProjectNotebooks), a genome-scale metabolic model of Pseudomonas putida. It holds 18 reactions and 9 genes.
The model file names no subsystems; reactions are grouped by the subsystem or pathway that their identifiers have in BiGG, VMH, KEGG or MetaCyc, so a group may be only a fragment of its pathway.

1. (S)-3-Hydroxydodecanoyl-CoA hydro-lyase, EC 4.2.1.17, 4.2.1.74
   (S)-3-Hydroxydodecanoyl-CoA ⇌ (2E)-Dodecenoyl-CoA + H2O  (cytosol)
   Genes: peg_2165 or peg_2159 or peg_1663

2. (S)-3-Hydroxytetradecanoyl-CoA:NAD+ oxidoreductase, EC 1.1.1.211, 1.1.1.35
   (S)-3-Hydroxytetradecanoyl-CoA + NAD ⇌ 3-Oxotetradecanoyl-CoA + H+ + NADH  (cytosol)
   Genes: peg_1663 or peg_323

3. Lauroyl-CoA:acetyl-CoA C-acyltransferase, EC 2.3.1.16
   Lauroyl-CoA + Acetyl-CoA ⇌ CoA + 3-Oxotetradecanoyl-CoA  (cytosol)
   Genes: peg_4599 or peg_1664 or peg_2134 or peg_622

4. (S)-Hydroxyhexanoyl-CoA hydro-lyase, EC 4.2.1.-, 4.2.1.17, 4.2.1.74
   (S)-Hydroxyhexanoyl-CoA ⇌ H2O + (2E)-Hexenoyl-CoA  (cytosol)
   Genes: peg_2165 or peg_2159 or peg_1663

5. (S)-3-Hydroxyhexadecanoyl-CoA hydro-lyase, EC 4.2.1.17, 4.2.1.74
   (S)-3-Hydroxyhexadecanoyl-CoA ⇌ H2O + (2E)-Hexadecenoyl-CoA  (cytosol)
   Genes: peg_2165 or peg_2159 or peg_1663

6. (S)-Hydroxydecanoyl-CoA:NAD+ oxidoreductase, EC 1.1.1.211, 1.1.1.35
   (S)-Hydroxydecanoyl-CoA + NAD ⇌ 3-Oxodecanoyl-CoA + H+ + NADH  (cytosol)
   Genes: peg_1663 or peg_323

7. Octanoyl-CoA:acetyl-CoA C-acyltransferase, EC 2.3.1.16
   Acetyl-CoA + Octanoyl-CoA ⇌ CoA + 3-Oxodecanoyl-CoA  (cytosol)
   Genes: peg_4599 or peg_1664 or peg_2134 or peg_622

8. Decanoyl-CoA:acetyl-CoA C-acyltransferase, EC 2.3.1.16
   Acetyl-CoA + Decanoyl-CoA ⇌ CoA + 3-Oxododecanoyl-CoA  (cytosol)
   Genes: peg_4599 or peg_1664 or peg_2134 or peg_622

9. (S)-3-Hydroxydodecanoyl-CoA:NAD+ oxidoreductase, EC 1.1.1.211, 1.1.1.35
   (S)-3-Hydroxydodecanoyl-CoA + NAD ⇌ H+ + 3-Oxododecanoyl-CoA + NADH  (cytosol)
   Genes: peg_1663 or peg_323

10. (S)-3-Hydroxytetradecanoyl-CoA hydro-lyase, EC 4.2.1.17, 4.2.1.74
   (S)-3-Hydroxytetradecanoyl-CoA ⇌ (2E)-Tetradecenoyl-CoA + H2O  (cytosol)
   Genes: peg_2165 or peg_2159 or peg_1663

11. Hexanoyl-CoA:acetyl-CoA C-acyltransferase, EC 2.3.1.16
   Acetyl-CoA + Hexanoyl-CoA ⇌ CoA + 3-Oxooctanoyl-CoA  (cytosol)
   Genes: peg_4599 or peg_1664 or peg_2134 or peg_622

12. (S)-Hydroxyoctanoyl-CoA:NAD+ oxidoreductase, EC 1.1.1.211, 1.1.1.35
   (S)-Hydroxyoctanoyl-CoA + NAD ⇌ H+ + NADH + 3-Oxooctanoyl-CoA  (cytosol)
   Genes: peg_1663 or peg_323

13. (S)-Hydroxyoctanoyl-CoA hydro-lyase, EC 4.2.1.17, 4.2.1.74
   (S)-Hydroxyoctanoyl-CoA ⇌ (2E)-Octenoyl-CoA + H2O  (cytosol)
   Genes: peg_2165 or peg_2159 or peg_1663

14. (S)-Hydroxydecanoyl-CoA hydro-lyase, EC 4.2.1.17, 4.2.1.74
   (S)-Hydroxydecanoyl-CoA ⇌ (2E)-Decenoyl-CoA + H2O  (cytosol)
   Genes: peg_2165 or peg_2159 or peg_1663

15. (S)-Hydroxyhexanoyl-CoA:NAD+ oxidoreductase, EC 1.1.1.211, 1.1.1.35
   (S)-Hydroxyhexanoyl-CoA + NAD ⇌ H+ + NADH + 3-Oxohexanoyl-CoA  (cytosol)
   Genes: peg_1663 or peg_323

16. Acetyl-CoA:acetyl-CoA C-acetyltransferase, EC 2.3.1.16, 2.3.1.9
   Acetyl-CoA + Butyryl-CoA ⇌ CoA + 3-Oxohexanoyl-CoA  (cytosol)
   Genes: peg_4599 or peg_1828 or peg_1664 or peg_2134 or peg_622

17. (S)-3-Hydroxyhexadecanoyl-CoA:NAD+ oxidoreductase, EC 1.1.1.211, 1.1.1.35
   (S)-3-Hydroxyhexadecanoyl-CoA + NAD ⇌ H+ + 3-Oxopalmitoyl-CoA + NADH  (cytosol)
   Genes: peg_1663 or peg_323

18. myristoyl-CoA:acetylCoA C-myristoyltransferase, EC 2.3.1.155, 2.3.1.16
   Myristoyl-CoA + Acetyl-CoA ⇌ CoA + 3-Oxopalmitoyl-CoA  (cytosol)
   Genes: peg_4599 or peg_1664 or peg_2134 or peg_622

Genes: peg_2165, peg_2159, peg_1663, peg_323, peg_4599, peg_1664, peg_2134, peg_622, peg_1828